AGORA2 Bacteroides vulgatus ERR1022358: Folate metabolism
Organism: Bacteroides vulgatus ERR1022358
25 reactions and 21 genes.

1. 4-amino-4-deoxychorismate synthase, EC 2.6.1.85
   chorismate + L-glutamine → 4-amino-4-deoxychorismate + L-glutamate  (cytosol)
   Genes: ERR1022358.contigs.RAST.CDS.3399 or ERR1022358.contigs.RAST.CDS.3399 or ERR1022358.contigs.RAST.CDS.2334
   MetaNetX MNXR30623

2. 4-aminobenzoate synthase, EC 4.1.3.38
   4-amino-4-deoxychorismate → 4-Aminobenzoate + H+ + Pyruvate  (cytosol)
   Genes: ERR1022358.contigs.RAST.CDS.2335
   MetaNetX MNXR467

3. dihydropteroate synthase, EC 2.5.1.15
   2-Amino-4-hydroxy-6-hydroxymethyl-7,8-dihydropteridine + 4-Aminobenzoate → Dihydropteroate + H2O  (cytosol)
   Genes: ERR1022358.contigs.RAST.CDS.1190
   MetaNetX MNXR1587

4. dihydrofolate synthase, EC 6.3.2.12
   ATP + Dihydropteroate + L-glutamate → ADP + 7,8-Dihydrofolate + H+ + phosphate  (cytosol)
   Genes: ERR1022358.contigs.RAST.CDS.2901 and ERR1022358.contigs.RAST.CDS.2901
   MetaNetX MNXR32670

5. dihydrofolate reductase, EC 1.5.1.3
   7,8-Dihydrofolate + NADP+ ⇌ Folate + NADPH  (cytosol)
   Genes: ERR1022358.contigs.RAST.CDS.2586
   MetaNetX MNXR2269

6. Dihydrofolate Reductase, EC 1.5.1.3
   7,8-Dihydrofolate + H+ + NADPH ⇌ NADP+ + 5,6,7,8-Tetrahydrofolate  (cytosol)
   Genes: ERR1022358.contigs.RAST.CDS.2586
   Rhea 15012; KEGG R00939; MetaNetX MNXR97401

7. TetrahydrofolateL-glutamate gamma-ligase (ADP-forming), EC 6.3.2.17
   ATP + L-glutamate + 5,6,7,8-Tetrahydrofolate → ADP + H+ + phosphate + Tetrahydrofolyl-[Glu](2)  (cytosol)
   Genes: ERR1022358.contigs.RAST.CDS.2901 and ERR1022358.contigs.RAST.CDS.2901
   MetaNetX MNXR82872

8. Formate-Tetrahydrofolate Ligase, EC 6.3.2.17
   ATP + Formate + 5,6,7,8-Tetrahydrofolate → 10-Formyltetrahydrofolate + ADP + phosphate  (cytosol)
   Genes: ERR1022358.contigs.RAST.CDS.3859
   MetaNetX MNXR2319

9. Folylpolyglutamate Synthetase (10Fthf), EC 6.3.2.17
   10-Formyltetrahydrofolate + ATP + 4 L-glutamate → 10-formyltetrahydrofolate-[Glu](5) + ADP + 3 H2O + H+ + phosphate  (cytosol)
   Genes: ERR1022358.contigs.RAST.CDS.2901 and ERR1022358.contigs.RAST.CDS.2901
   MetaNetX MNXR81305

10. formyltetrahydrofolate deformylase, EC 3.5.1.10
   10-Formyltetrahydrofolate + H2O → Formate + H+ + 5,6,7,8-Tetrahydrofolate  (cytosol)
   Genes: ERR1022358.contigs.RAST.CDS.352
   MetaNetX MNXR2317

11. Glutamate formiminotransferase (EC 2.1.2.5) @ Glutamate formyltransferase
   5-Formiminotetrahydrofolate + L-glutamate ⇌ N-Formimidoyl-L-glutamate + H+ + 5,6,7,8-Tetrahydrofolate  (cytosol)
   Genes: ERR1022358.contigs.RAST.CDS.1356
   MetaNetX MNXR32839

12. Methenyltetrahydrofolate Cyclohydrolase, EC 3.5.4.9
   H2O + 5,10-Methenyltetrahydrofolate ⇌ 10-Formyltetrahydrofolate + H+  (cytosol)
   Genes: ERR1022358.contigs.RAST.CDS.3859 or (ERR1022358.contigs.RAST.CDS.2316 and ERR1022358.contigs.RAST.CDS.2316)
   Rhea 23703; KEGG R01655; MetaNetX MNXR101748

13. dihydropteroate synthase, EC 2.5.1.15
   2-Amino-4-hydroxy-6-hydroxymethyl-7,8-dihydropteridine diphosphate + 4-Aminobenzoate → Dihydropteroate + Diphosphate  (cytosol)
   Genes: ERR1022358.contigs.RAST.CDS.1190
   MetaNetX MNXR69004

14. alkaline phosphatase (Dihydroneopterin), EC 3.1.3.1
   7,8-dihydroneopterin 3-triphosphate(4-) + 3 H2O → Dihydroneopterin + 2 H+ + 3 phosphate  (cytosol)
   Genes: ERR1022358.contigs.RAST.CDS.2421 or ERR1022358.contigs.RAST.CDS.953
   MetaNetX MNXR603

15. dihydroneopterin aldolase, EC 4.1.2.25
   Dihydroneopterin → 2-Amino-4-hydroxy-6-hydroxymethyl-7,8-dihydropteridine + glycolaldehyde  (cytosol)
   Genes: ERR1022358.contigs.RAST.CDS.2727
   MetaNetX MNXR1567

16. 2-amino-4-hydroxy-6-hydroxymethyldihydropteridine diphosphokinase, EC 2.7.6.3
   2-Amino-4-hydroxy-6-hydroxymethyl-7,8-dihydropteridine + ATP → 2-Amino-4-hydroxy-6-hydroxymethyl-7,8-dihydropteridine diphosphate + AMP + H+  (cytosol)
   Genes: ERR1022358.contigs.RAST.CDS.1906 or ERR1022358.contigs.RAST.CDS.2055
   MetaNetX MNXR55638

17. Meso-diaminopimelate D-dehydrogenase, EC 1.4.1.16
   meso-2,6-Diaminoheptanedioate + H2O + NADP+ ⇌ H+ + L-2-Amino-6-oxopimelate + NADPH + Ammonium  (cytosol)
   Genes: ERR1022358.contigs.RAST.CDS.610
   MetaNetX MNXR93769

18. Formiminotetrahydrofolate Cyclodeaminase (Ec 4.3.1.4), EC 3.2.1.18
   5-Formiminotetrahydrofolate + 2 H+ ⇌ 5,10-Methenyltetrahydrofolate + Ammonium  (cytosol)
   Genes: ERR1022358.contigs.RAST.CDS.1353
   MetaNetX MNXR82885

19. Methylenetetrahydrofolate Dehydrogenase (NADP), EC 1.5.1.5
   5,10-Methylenetetrahydrofolate + NADP+ ⇌ 5,10-Methenyltetrahydrofolate + NADPH  (cytosol)
   Genes: ERR1022358.contigs.RAST.CDS.2316 and ERR1022358.contigs.RAST.CDS.2316
   Rhea 22815; KEGG R01220; MetaNetX MNXR101749

20. 5-Formethyltetrahydrofolate Cyclo-Ligase, EC 6.3.3.2
   5-formyltetrahydrofolate(2-) + ATP → ADP + 5,10-Methenyltetrahydrofolate + phosphate  (cytosol)
   Genes: ERR1022358.contigs.RAST.CDS.325
   Rhea 10491; KEGG R02301; MetaNetX MNXR99668

21. methylenetetrahydrofolate reductase NADPH2, EC 1.5.1.20
   5-Methyltetrahydrofolate + NADP+ ⇌ 2 H+ + 5,10-Methylenetetrahydrofolate + NADPH  (cytosol)
   Genes: ERR1022358.contigs.RAST.CDS.453 or ERR1022358.contigs.RAST.CDS.4124
   MetaNetX MNXR3645

22. GTP 7, 8-8, 9-Dihydrolase, EC 3.5.4.16
   GTP + H2O → Formamidopyrimidine nucleoside triphosphate  (cytosol)
   Genes: ERR1022358.contigs.RAST.CDS.1143
   MetaNetX MNXR2834

23. Formamidopyrimidine Nucleoside Triphosphate 7, 8-8, 9-Dihydrolase, EC 3.5.4.16
   Formamidopyrimidine nucleoside triphosphate + H2O → 2,5-Diaminopyrimidine nucleoside triphosphate + Formate + H+  (cytosol)
   Genes: ERR1022358.contigs.RAST.CDS.1143
   MetaNetX MNXR85297

24. GTP 7, 8-8, 9-Dihydrolase, EC 3.5.4.16
   2,5-Diaminopyrimidine nucleoside triphosphate → 2,5-Diamino-6-(5-triphosphoryl-3,4-trihydroxy-2-oxopentyl)- amino-4-oxopyrimidine  (cytosol)
   Genes: ERR1022358.contigs.RAST.CDS.1143
   MetaNetX MNXR74388

25. 2-Amino-4-Hydroxy-6- (Erythro-1, 2, 3-Trihydroxypropyl) Dihydropteridine Triphosphate 7, 8-8, 9-Dihydrolase, EC 3.5.4.16
   7,8-dihydroneopterin 3-triphosphate(4-) + H2O → 2,5-Diamino-6-(5-triphosphoryl-3,4-trihydroxy-2-oxopentyl)- amino-4-oxopyrimidine  (cytosol)
   Genes: ERR1022358.contigs.RAST.CDS.1143
   MetaNetX MNXR74304

Genes: ERR1022358.contigs.RAST.CDS.2335, ERR1022358.contigs.RAST.CDS.3399, ERR1022358.contigs.RAST.CDS.2334, ERR1022358.contigs.RAST.CDS.2421, ERR1022358.contigs.RAST.CDS.953, ERR1022358.contigs.RAST.CDS.610, ERR1022358.contigs.RAST.CDS.2586, ERR1022358.contigs.RAST.CDS.2901, ERR1022358.contigs.RAST.CDS.2727, ERR1022358.contigs.RAST.CDS.1190, ERR1022358.contigs.RAST.CDS.1353, ERR1022358.contigs.RAST.CDS.325, ERR1022358.contigs.RAST.CDS.352, ERR1022358.contigs.RAST.CDS.3859, ERR1022358.contigs.RAST.CDS.1356, ERR1022358.contigs.RAST.CDS.1906, ERR1022358.contigs.RAST.CDS.2055, ERR1022358.contigs.RAST.CDS.453, ERR1022358.contigs.RAST.CDS.4124, ERR1022358.contigs.RAST.CDS.2316, ERR1022358.contigs.RAST.CDS.1143